No description (dengxiao01/model_contorl): genome-scale metabolic model of Bifidobacterium longum NCC2705
File rhea_BIFLO.COBRA-sbml3.xml in the GitHub repository dengxiao01/model_contorl.
Description: No description
Organism: Bifidobacterium longum (strain NCC 2705) (Strain: NCC 2705)
Lineage: Bacteria, Actinobacteria, Bifidobacteriales, Bifidobacteriaceae, Bifidobacterium

The model has 160 reactions, 298 metabolites and 153 genes. Metabolites by compartment: generic compartment 1 298.
The model file names no subsystems; reactions are grouped by the subsystem or pathway that their identifiers have in BiGG, VMH, KEGG or MetaCyc, so a group may be only a fragment of its pathway.

Subsystems (reactions, genes):
- Reactions with no subsystem: 59, 60
- Nucleotide Salvage Pathway: 12, 10
- Purine and Pyrimidine Biosynthesis: 10, 9
- Arginine and proline metabolism: 9, 10
- Histidine metabolism: 9, 10
- Cofactor and Prosthetic Group Biosynthesis: 8, 8
- Cell Envelope Biosynthesis: 6, 5
- Glycolysis / Gluconeogenesis: 4, 5
- Tyrosine, Tryptophan, and Phenylalanine Metabolism: 3, 2
- Peptidoglycan biosynthesis: 3, 3
- Alternate Carbon Metabolism: 3, 3
- Folate Metabolism: 3, 2
- Amino acid metabolism: Proline and Arginine metabolism: 2, 2
- Amino acid metabolism: Lysine biosynthesis: 2, 2
- Valine, leucine, and isoleucine metabolism: 2, 3
- Methionine Metabolism: 2, 2
- Biosynthesis of steroids: 2, 2
- Glutamate metabolism: 1, 2
- Glycolysis/Gluconeogenesis/Entner-Doudoroff pathway: 1, 1
- Cofactor biosynthesis: Thiamine (B1): 1, 1
- Lysine biosynthesis: 1, 1
- Pyrimidine metabolism: 1, 1
- Thiamine metabolism: 1, 1
- thiamine diphosphate biosynthesis I (E. coli): 1, 1
- Starch and sucrose metabolism: 1, 1
- S-adenosyl-L-methionine cycle I: 1, 1
- Calvin-Benson-Bassham cycle: 1, 1
- Glycine, serine and threonine metabolism: 1, 1
- D-Glutamine and D-glutamate metabolism: 1, 1
- Pentose and glucuronate interconversions: 1, 1
- pyridoxal 5'-phosphate biosynthesis II: 1, 2
- Biomass and maintenance functions: 1, 2
- Pantothenate and CoA biosynthesis: 1, 2
- Threonine and Lysine Metabolism: 1, 1
- Methionine metabolism;Urea cycle and metabolism of amino groups: 1, 1
- Cofactor and Prosthetic Group Biosynthesis, Pantothenate and CoA Biosynthesis: 1, 1
- Purine metabolism: 1, 1
- Glycerophospholipid metabolism: 1, 1